One subsystem of Prevotella_stercorea_DSM_18206 (opencobra/cobratoolbox), a genome-scale metabolic model of Leyella stercorea DSM 18206: 6 reactions and 3 genes.

- Water + mannotriose (beta-1,4) <-> D-Galactose + Melibiose in the cytosol. Alpha-galactosidase (EC 3.2.1.22), encoded by g.23116.CDS.1162 or g.23116.CDS.277.
- Water + Stachyose <-> D-Galactose + Raffinose in the cytosol. a-galactosidase (stachyose), encoded by g.23116.CDS.1162 or g.23116.CDS.277.
- Water + Raffinose -> D-Galactose + Sucrose in the cytosol. Raffinose galactohydrolase (EC 3.2.1, 3.2.1.22), encoded by g.23116.CDS.1162 or g.23116.CDS.277.
- Water + Sucrose -> D-glucose + D-Fructose in the cytosol. sucrose hydrolyzing enzyme (EC 2.4.1.10, 2.4.1.4, 2.4.1.9), no gene assigned.
- Water + Raffinose -> D-Fructose + Melibiose in the cytosol. raffinose hydrolyzing enzyme (EC 3.2.1.26), encoded by g.23116.CDS.1528.
- Water + Melibiose -> D-glucose + D-Galactose in the cytosol. a-galactosidase (melibiose) (EC 3.2.1.22), encoded by g.23116.CDS.1162 or g.23116.CDS.277.

Subsystem: Plant polysaccharide degradation